filtered-Reactions.tbl (DriesClose/Validation-PaRMMoSaHN): pyrimidine deoxyribonucleotides de novo biosynthesis IV
Organism: an organism or community that the file does not name
12 reactions and 1 gene.

- ATP + 2'-Deoxy-5-hydroxymethylcytidine-5'-diphosphate <-> ADP + 2'-Deoxy-5-hydroxymethylcytidine-5'-triphosphate in the cytosol. ATP:2'-deoxy-5-hydroxymethylcytidine-5'-diphosphate phosphotransferase (EC 2.7.4.6), encoded by KMAKEL_14685.
- ATP + UDP <-> ADP + UTP in the cytosol. ATP:UDP phosphotransferase (EC 2.7.4.6), encoded by KMAKEL_14685.
- ATP + GDP <-> ADP + GTP in the cytosol. ATP:GDP phosphotransferase (EC 2.7.4.6), encoded by KMAKEL_14685.
- ATP + NDP <-> ADP + NTP in the cytosol. ATP:nucleoside-diphosphate phosphotransferase (EC 2.7.4.6), encoded by KMAKEL_14685.
- ATP + CDP <-> ADP + CTP in the cytosol. ATP:CDP phosphotransferase (EC 2.7.4.6), encoded by KMAKEL_14685.
- ATP + IDP <-> ADP + ITP in the cytosol. ATP:IDP phosphotransferase (EC 2.7.4.6), encoded by KMAKEL_14685.
- ATP + dADP <-> ADP + dATP in the cytosol. ATP:dADP phosphotransferase (EC 2.7.4.6), encoded by KMAKEL_14685.
- ATP + dGDP <-> ADP + dGTP in the cytosol. ATP:dGDP phosphotransferase (EC 2.7.4.6), encoded by KMAKEL_14685.
- ATP + dTDP <-> ADP + TTP in the cytosol. ATP:dTDP phosphotransferase (EC 2.7.4.6), encoded by KMAKEL_14685.
- ATP + dCDP <-> ADP + dCTP in the cytosol. ATP:dCDP phosphotransferase (EC 2.7.4.6), encoded by KMAKEL_14685.
- ATP + dUDP <-> ADP + dUTP in the cytosol. ATP:dUDP phosphotransferase (EC 2.7.4.6), encoded by KMAKEL_14685.
- ATP + dIDP <-> ADP + dITP in the cytosol. ATP:dIDP phosphotransferase (EC 2.7.4.6), encoded by KMAKEL_14685.